One subsystem of SiFBA (taritkonuntakiet/dphil-fba-models), a genome-scale metabolic model of an organism or community that the file does not name: 10 reactions.

1. GLC_biomass
   beta-D-Glucose [cytoplasm] → GLC [biomass]

2. DATP_biomass
   dATP [plastid] → DATP [biomass]

3. DGTP_biomass
   dGTP [plastid] → DGTP [biomass]

4. DCTP_biomass
   dCTP [plastid] → DCTP [biomass]

5. DTTP_biomass
   dTTP [cytoplasm] → DTTP [biomass]

Boundary reactions, cytoplasm, leaves the system: FRU; ATP; GTP; UTP.

Boundary reactions, plastid, leaves the system: CTP.

Subsystem: Biomass